One subsystem of The Consensus Genome-Scale Metabolic Model of Yeast (hongzhonglu/digital_cell_course), a genome-scale metabolic model of Saccharomyces cerevisiae S288C: 9 reactions and 20 genes.

reaction | equation | compartment | EC | gene rule | PMID
alpha 1,2-mannosyltransferase | beta-D-mannosyldiacetylchitobiosyldiphosphodolichol + GDP-alpha-D-mannose + H+ => alpha-D-mannosyl-beta-D-mannosyldiacetylchitobiosyldiphosphodolichol + GDP | Golgi | 2.4.1.- | KTR4 or KTR3 or KRE2 or YUR1 or KTR2 or KTR5 or KTR1 or KTR6 | 14752117, 21623372, 8631921, 9020857
dolichyl-phosphate D-mannosyltransferase | dolichyl phosphate [cytoplasm] + GDP-alpha-D-mannose [cytoplasm] => dolichyl D-mannosyl phosphate [endoplasmic reticulum] + GDP [cytoplasm] + H+ [cytoplasm] | several | 2.4.1.83 | DPM1 | -
dolichyl-phosphate-mannose--protein mannosyltransferase | dolichyl D-mannosyl phosphate => dolichyl phosphate + mannan | endoplasmic reticulum | 2.4.1.109 | (PMT2 and PMT1) or PMT5 or PMT4 or PMT3 | -
dolichyl beta-D-glucosyl phosphate:D-Glc-alpha-(1->3)-D-Glc-alpha-(1->3)-D-Man-alpha-(1->2)-D-Man-alpha-(1->2)-D-Man-alpha-(1->3)-[D-Man-alpha-(1->2)-D-Man-alpha-(1->3)-[D-Man-alpha-(1->2)-D-Man-alpha-(1->6)]-D-Man-alpha-(1->6)]-D-Man-beta-(1->4)-D-GlcNAc-beta-(1->4)-D-GlcNAc-diphosphodolichol alpha-1,2-glucosyltransferase | H+ + Dolichyl beta-D-glucosyl phosphate + G10599 <=> dolichyl phosphate + G00008 | endoplasmic reticulum | 2.4.1.256 | DIE2 | -
dolichyl beta-D-glucosyl phosphate:D-Man-alpha-(1->2)-D-Man-alpha-(1->2)-D-Man-alpha-(1->3)-[D-Man-alpha-(1->2)-D-Man-alpha-(1->3)-[D-Man-alpha-(1->2)-D-Man-alpha-(1->6)]-D-Man-alpha-(1->6)]-D-Man-beta-(1->4)-D-GlcNAc-beta-(1->4)-D-GlcNAc-diphosphodolichol alpha-1,3-glucosyltransferase | H+ + Dolichyl beta-D-glucosyl phosphate + G00007 <=> dolichyl phosphate + G10598 | endoplasmic reticulum | 2.4.1.267 | ALG6 | -
dolichyl beta-D-glucosyl phosphate:D-Glc-alpha-(1->3)-D-Man-alpha-(1->2)-D-Man-alpha-(1->2)-D-Man-alpha-(1->3)-[D-Man-alpha-(1->2)-D-Man-alpha-(1->3)-[D-Man-alpha-(1->2)-D-Man-alpha-(1->6)]-D-Man-alpha-(1->6)]-D-Man-beta-(1->4)-D-GlcNAc-beta-(1->4)-D-GlcNAc-diphosphodolichol alpha-1,3-glucosyltransferase | H+ + Dolichyl beta-D-glucosyl phosphate + G10598 <=> dolichyl phosphate + G10599 | endoplasmic reticulum | 2.4.1.265 | ALG8 | -
UDP-N-acetylglucosamine transferase subunit ALG14 (Asparagine-linked glycosylation protein 14) | UDP-N-acetyl-alpha-D-glucosamine + N-Acetyl-D-glucosaminyldiphosphodolichol <=> H+ + UDP + N,N'-Chitobiosyldiphosphodolichol | endoplasmic reticulum | 2.4.1.141 | ALG14 and ALG13 | -
Glucosidase 2 subunit alpha (EC 3.2.1.84) (Alpha-glucosidase II subunit alpha) (Glucosidase II subunit alpha) (Reversal of TOR2 lethality protein 2) | H2O + G00171 <=> D-glucose + G00010 | endoplasmic reticulum | 3.2.1.84 | ROT2 | -
Glucosidase 2 subunit alpha (EC 3.2.1.84) (Alpha-glucosidase II subunit alpha) (Glucosidase II subunit alpha) (Reversal of TOR2 lethality protein 2) | H2O + G00010 <=> D-glucose + G00011 | endoplasmic reticulum | 3.2.1.84 | ROT2 | -

Subsystem: N-glycan biosynthesis